# Cardiolipin Biosynthesis CL(a-13:0/a-13:0/a-17:0/a-15:0) (SMP0043699, PW044603)

Organism: Homo sapiens
Category: Disease

## Description
Cardiolipin (CL) is an important component of the inner mitochondrial membrane where it constitutes about 20% of the total lipid composition. It is essential for the optimal function of numerous enzymes that are involved in mitochondrial energy metabolism. (Wikipedia) Cardiolipin biosynthesis occurs mainly in the mitochondria, but there also exists an alternative synthesis route for CDP-diacylglycerol that takes place in the endoplasmic reticulum. This second route may supplement this pathway. All membrane-localized enzymes are coloured dark green in the image. First, dihydroxyacetone phosphate (or glycerone phosphate) from glycolysis is used by the cytosolic enzyme glycerol-3-phosphate dehydrogenase [NAD(+)] to synthesize sn-glycerol 3-phosphate. Second, the mitochondrial outer membrane enzyme glycerol-3-phosphate acyltransferase esterifies an acyl-group to the sn-1 position of sn-glycerol 3-phosphate to form 1-acyl-sn-glycerol 3-phosphate (lysophosphatidic acid or LPA). Third, the enzyme 1-acyl-sn-glycerol-3-phosphate acyltransferase converts LPA into phosphatidic acid (PA or 1,2-diacyl-sn-glycerol 3-phosphate) by esterifying an acyl-group to the sn-2 position of the glycerol backbone. PA is then transferred to the inner mitochondrial membrane to continue cardiolipin synthesis. Fourth, magnesium-dependent phosphatidate cytidylyltransferase catalyzes the conversion of PA into CDP-diacylglycerol. Fifth, CDP-diacylglycerol--glycerol-3-phosphate 3-phosphatidyltransferase synthesizes phosphatidylglycerophosphate (PGP). Sixth, phosphatidylglycerophosphatase and protein-tyrosine phosphatase dephosphorylates PGP to form phosphatidylglycerol (PG). Last, cardiolipin synthase catalyzes the synthesis of cardiolipin by transferring a phosphatidyl group from a second CDP-diacylglycerol to PG. It requires a divalent metal cation cofactor. Newly synthesized cardiolipins undergo remodeling, a process carried out by the enzyme tafazzin. A mutated tafazzin gene disrupts this post-synthetic remodeling and causes Barth syndrome (BTHS), an X-linked human disease (PMID: 16973164). BTHS patients seem to lack acyl specificity and consequently, many potential cardiolipin species can exist (PMID: 16226238).

## Steps
1. NADH + Dihydroxyacetone phosphate + Hydrogen Ion => NAD + Glycerol 3-phosphate; catalysed by Glycerol-3-phosphate dehydrogenase [NAD(+)], cytoplasmic (GPD1)
2. Anteisotridecanoyl-CoA + Glycerol 3-phosphate => Coenzyme A + LPA(a-13:0/0:0); catalysed by Glycerol-3-phosphate acyltransferase 1, mitochondrial (GPAM)
3. Anteisotridecanoyl-CoA + LPA(a-13:0/0:0) => Coenzyme A + PA(a-13:0/a-13:0); catalysed by 1-acyl-sn-glycerol-3-phosphate acyltransferase epsilon (AGPAT5)
4. Cytidine triphosphate + PA(a-13:0/a-13:0) => CDP-DG(a-13:0/a-13:0) + Pyrophosphate; catalysed by Phosphatidate cytidylyltransferase 2 (CDS2); EC 2.7.7.41
5. CDP-DG(a-13:0/a-13:0) + Glycerol 3-phosphate => Cytidine monophosphate + PGP(a-13:0/a-13:0); catalysed by CDP-diacylglycerol--glycerol-3-phosphate 3-phosphatidyltransferase, mitochondrial (PGS1); EC 2.7.8.5
6. Water + PGP(a-13:0/a-13:0) => Phosphate + PG(a-13:0/a-13:0); catalysed by Phosphatidylglycerophosphatase and protein-tyrosine phosphatase 1 (PTPMT1)
7. CDP-DG(a-17:0/a-15:0) + PG(a-13:0/a-13:0) => Cytidine monophosphate + CL(a-13:0/a-13:0/a-17:0/a-15:0); catalysed by Cardiolipin synthase (CRLS1)

## Linked pathways
Glycolysis via Dihydroxyacetone phosphate

## Proteins
Phosphatidate cytidylyltransferase 2 (CDS2, O95674); Cardiolipin synthase (CRLS1, Q9UJA2); CDP-diacylglycerol--glycerol-3-phosphate 3-phosphatidyltransferase, mitochondrial (PGS1, Q32NB8); Glycerol-3-phosphate acyltransferase 1, mitochondrial (GPAM, Q9HCL2); Glycerol-3-phosphate dehydrogenase [NAD(+)], cytoplasmic (GPD1, P21695); Phosphatidylglycerophosphatase and protein-tyrosine phosphatase 1 (PTPMT1, Q8WUK0); 1-acyl-sn-glycerol-3-phosphate acyltransferase epsilon (AGPAT5, Q9NUQ2)

## Metabolites
Anteisotridecanoyl-CoA; CDP-DG(a-13:0/a-13:0); CDP-DG(a-17:0/a-15:0); CL(a-13:0/a-13:0/a-17:0/a-15:0); Coenzyme A; Cytidine monophosphate; Cytidine triphosphate; Dihydroxyacetone phosphate; Glycerol 3-phosphate; Hydrogen Ion; LPA(a-13:0/0:0); NAD; NADH; PA(a-13:0/a-13:0); PG(a-13:0/a-13:0); PGP(a-13:0/a-13:0); Phosphate; Pyrophosphate; Water

## References
PMID 16678169, PMID 21173190, PMID 22409430, PMID 18238778, PMID 16460752, PMID 24549054, PMID 7772607, PMID 14702039, PMID 17974005